Taurine and hypotaurine metabolism in Homo sapiens
Subsystem of GeneralModelUpdatedV2 (HelikarLab/COMO), a genome-scale metabolic model of Homo sapiens. It holds 8 reactions and 6 genes.

- Oxygen + L-Cysteine -> 2 H+ + 3-Sulfino-L-Alanine in the cytosol. Cysteine Oxidase (EC 1.13.11.20), encoded by CDO1. PMID 14514920.
- 2 H+ + 3-Sulfino-L-Alanine -> CO2 + Hypotaurine in the cytosol. 3-Sulfino-L-Alanine Carboxy-Lyase (EC 4.1.1.15), encoded by CSAD or GAD1 or GAD2.
- Oxygen + 2 Hypotaurine -> 2 Taurine in the cytosol. Hypotaurine Oxidase, no gene assigned. PMID 15189131. SAB mechanism follows uncertain information in PMID 15189131
- Sodium [cytosol] + Taurine [cytosol] <-> Taurine [peroxisome] + Sodium [peroxisome]. Taurine Transport (Sodium Symport) (Cytosol to Peroxisome), encoded by SLC6A6. PMID 8010975.
- H2O + NAD+ + Hypotaurine <-> H+ + NADH + Taurine in the cytosol. Hypotaurine:NAD+ Oxidoreductase (EC 1.8.1.3), no gene assigned. PMID 13979247, 16680556, 7295801.
- Oxygen + 2 H+ + 2 3-Sulfino-L-Alanine -> 2 L-Cysteic Acid in the cytosol. Cysteinesulfinic Acid Oxidase (EC 4.1.1.15), no gene assigned. as described in Bender (Nutritional biochmeistry of the vitamins, 2nd edition)  MM
- H+ + L-Cysteic Acid -> CO2 + Taurine in the cytosol. 3-Sulfoalanine Carboxy-Lyase (EC 4.1.1.15), encoded by CSAD or GAD1 or GAD2.
- Oxygen + Cysteamine -> H+ + Hypotaurine in the cytosol. Cysteamine:Oxygen Oxidoreductase (EC 1.13.11.19), encoded by ADO. PMID 17153586, 17581819, 3657558.